One subsystem of Achromobacter xylosoxidans NJ7201_G1323 (cristalzucsd/Achromobacter_xylosoxidans), a genome-scale metabolic model of Achromobacter xylosoxidans: 31 reactions and 21 genes.
The model file names no subsystems; reactions are grouped by the subsystem or pathway that their identifiers have in BiGG, VMH, KEGG or MetaCyc, so a group may be only a fragment of its pathway.

1. Murein D,D-endopeptidase (murein5px4p) (periplasm)
   H2O + Two disacharide linked murein units, pentapeptide crosslinked tetrapeptide (A2pm->D-ala) (middle of chain) -> Two linked disacharide pentapeptide and tetrapeptide murein units (uncrosslinked, middle of chain)  (periplasm)
   Genes: fig|85698.285.peg.2705 or fig|85698.285.peg.4724 or fig|85698.285.peg.6098
   MetaNetX MNXR101436

2. Murein D,D-endopeptidase (murein4px4px4p) (periplasm)
   H2O + Three disacharide linked murein units (tetrapeptide crosslinked tetrapeptide (A2pm->D-ala) & tetrapeptide corsslinked tetrapeptide (A2pm->D-ala)) (middle of chain) -> Three disacharide linked murein units (tetrapeptide crosslinked tetrapeptide (A2pm->D-ala), one uncrosslinked tetrapaptide) (middle of chain)  (periplasm)
   Genes: fig|85698.285.peg.2705 or fig|85698.285.peg.4724 or fig|85698.285.peg.6098
   MetaNetX MNXR143211

3. Murein lytic transglycosylase (murein4px4p4p) (periplasm)
   Three disacharide linked murein units (tetrapeptide crosslinked tetrapeptide (A2pm->D-ala), one uncrosslinked tetrapaptide) (middle of chain) -> N-Acetyl-D-glucosamine(anhydrous)N-Acetylmuramyl-tetrapeptide + Two disacharide linked murein units, tetrapeptide corsslinked tetrapeptide (A2pm->D-ala) (middle of chain)  (periplasm)
   Genes: fig|85698.285.peg.5457 or fig|85698.285.peg.2294 or fig|85698.285.peg.4584
   MetaNetX MNXR143248

4. GlcNAc-anhMurNAc tetrapeptide transport in via proton symport (periplasm)
   H+ [periplasm] + N-Acetyl-D-glucosamine(anhydrous)N-Acetylmuramyl-tetrapeptide [periplasm] -> H+ [cytoplasm] + N-Acetyl-D-glucosamine(anhydrous)N-Acetylmuramyl-tetrapeptide [cytoplasm]
   Genes: fig|85698.285.peg.5641
   MetaNetX MNXR95549

5. N-Acetyl-D-glucosamine(anhydrous)N-Acetylmuramyl-tetrapeptide L,D-carboxypeptidase
   N-Acetyl-D-glucosamine(anhydrous)N-Acetylmuramyl-tetrapeptide + H2O -> N-Acetyl-D-glucosamine(anhydrous)N-Acetylmuramyl-tripeptide + D-Alanine  (cytoplasm)
   Genes: fig|85698.285.peg.2627
   MetaNetX MNXR95547

6. N-Acetyl-D-glucosamine(anhydrous)N-Acetylmuramyl-tripeptide beta -1,4-N-acetylglucosaminidase
   N-Acetyl-D-glucosamine(anhydrous)N-Acetylmuramyl-tripeptide + H2O -> 1,6-anhydrous-N-Acetylmuramyl-tripeptide + N-Acetyl-D-glucosamine  (cytoplasm)
   Genes: fig|85698.285.peg.3888
   MetaNetX MNXR95544

7. Anhydrous-N-Acetylmuramyl-tripeptide amidase
   1,6-anhydrous-N-Acetylmuramyl-tripeptide + H2O -> 1,6-anhydrous-N-Acetylmuramate + L-alanine-D-glutamate-meso-2,6-diaminoheptanedioate  (cytoplasm)
   Genes: fig|85698.285.peg.586
   MetaNetX MNXR95792

8. UDP-N-acetylmuramate:L-alanyl-gamma-D-glutamyl-meso-diaminopimelate ligase
   UDP-N-acetylmuramate + ATP + L-alanine-D-glutamate-meso-2,6-diaminoheptanedioate -> H+ + ADP + Phosphate + UDP-N-acetylmuramoyl-L-alanyl-D-gamma-glutamyl-meso-2,6-diaminopimelate  (cytoplasm)
   Genes: fig|85698.285.peg.5536
   MetaNetX MNXR143440

9. 1,6-anhydrous-N-Acetylmuramate kinase
   ATP + H2O + 1,6-anhydrous-N-Acetylmuramate -> H+ + N-acetylmuramate 6-phosphate + ADP  (cytoplasm)
   Genes: fig|85698.285.peg.5488
   MetaNetX MNXR95840

10. N-Acetyl-D-glucosamine(anhydrous)N-Acetylmuramyl-tripeptide amidase
   N-Acetyl-D-glucosamine(anhydrous)N-Acetylmuramyl-tripeptide + H2O -> N-Acetyl-D-glucosamine(anhydrous)N-Acetylmuramic acid + L-alanine-D-glutamate-meso-2,6-diaminoheptanedioate  (cytoplasm)
   Genes: fig|85698.285.peg.586
   MetaNetX MNXR95543

11. N-Acetyl-D-glucosamine(anhydrous)N-Acetylmuramyl beta -1,4-N-acetylglucosaminidase
   N-Acetyl-D-glucosamine(anhydrous)N-Acetylmuramic acid + H2O -> N-Acetyl-D-glucosamine + 1,6-anhydrous-N-Acetylmuramate  (cytoplasm)
   Genes: fig|85698.285.peg.3888
   MetaNetX MNXR95550

12. N-Acetyl-D-glucosamine(anhydrous)N-Acetylmuramyl-tetrapeptide beta -1,4-N-acetylglucosaminidase
   N-Acetyl-D-glucosamine(anhydrous)N-Acetylmuramyl-tetrapeptide + H2O -> N-Acetyl-D-glucosamine + 1,6-anhydrous-N-Acetylmuramyl-tetrapeptide  (cytoplasm)
   Genes: fig|85698.285.peg.3888
   MetaNetX MNXR95548

13. Anhydrous-N-Acetylmuramyl-tetrapeptide L,D-carboxypeptidase
   1,6-anhydrous-N-Acetylmuramyl-tetrapeptide + H2O -> 1,6-anhydrous-N-Acetylmuramyl-tripeptide + D-Alanine  (cytoplasm)
   Genes: fig|85698.285.peg.2627
   MetaNetX MNXR95794

14. Anhydrous-N-Acetylmuramyl-tetrapeptide amidase
   1,6-anhydrous-N-Acetylmuramyl-tetrapeptide + H2O -> L-alanine-D-glutamate-meso-2,6-diaminoheptanedioate-D-alanine + 1,6-anhydrous-N-Acetylmuramate  (cytoplasm)
   Genes: fig|85698.285.peg.586
   MetaNetX MNXR95793

15. Tetrapeptide L,D-carboxypeptidase
   L-alanine-D-glutamate-meso-2,6-diaminoheptanedioate-D-alanine + H2O -> D-Alanine + L-alanine-D-glutamate-meso-2,6-diaminoheptanedioate  (cytoplasm)
   Genes: fig|85698.285.peg.2627
   MetaNetX MNXR95049

16. UDP-N-acetylmuramate:L-alanyl-gamma-D-glutamyl-meso-diaminopimelate-D-alanine ligase
   UDP-N-acetylmuramate + ATP + L-alanine-D-glutamate-meso-2,6-diaminoheptanedioate-D-alanine -> H+ + ADP + Phosphate + UDP-N-acetylmuramoyl-L-alanyl-D-gamma-glutamyl-meso-2,6-diaminopimelate-D-alanine  (cytoplasm)
   Genes: fig|85698.285.peg.5536
   MetaNetX MNXR143441

17. UDP-N-acetylmuramoyl-L-alanyl-D-gamma-glutamyl-meso-2,6-diaminopimelate-D-alanine L,D-carboxypeptidase
   UDP-N-acetylmuramoyl-L-alanyl-D-gamma-glutamyl-meso-2,6-diaminopimelate-D-alanine + H2O -> UDP-N-acetylmuramoyl-L-alanyl-D-gamma-glutamyl-meso-2,6-diaminopimelate + D-Alanine  (cytoplasm)
   Genes: fig|85698.285.peg.2627
   MetaNetX MNXR105116

18. N-Acetyl-D-glucosamine(anhydrous)N-Acetylmuramyl-tetrapeptide amidase
   N-Acetyl-D-glucosamine(anhydrous)N-Acetylmuramyl-tetrapeptide + H2O -> L-alanine-D-glutamate-meso-2,6-diaminoheptanedioate-D-alanine + N-Acetyl-D-glucosamine(anhydrous)N-Acetylmuramic acid  (cytoplasm)
   Genes: fig|85698.285.peg.586
   MetaNetX MNXR95546

19. N-Acetyl-D-glucosamine(anhydrous)N-Acetylmuramyl-tetrapeptide amidase (periplasm)
   H2O + N-Acetyl-D-glucosamine(anhydrous)N-Acetylmuramyl-tetrapeptide -> L-alanine-D-glutamate-meso-2,6-diaminoheptanedioate-D-alanine + N-Acetyl-D-glucosamine(anhydrous)N-Acetylmuramic acid  (periplasm)
   Genes: fig|85698.285.peg.5171 or fig|85698.285.peg.4761 or fig|85698.285.peg.262
   MetaNetX MNXR95546

20. Tetrapeptide L,D-carboxypeptidase (periplasm)
   H2O + L-alanine-D-glutamate-meso-2,6-diaminoheptanedioate-D-alanine -> L-alanine-D-glutamate-meso-2,6-diaminoheptanedioate + D-Alanine  (periplasm)
   Genes: fig|85698.285.peg.4724
   MetaNetX MNXR95049

21. Tripeptide (LalaDgluMdap) transport via ABC system (periplasm)
   L-alanine-D-glutamate-meso-2,6-diaminoheptanedioate [periplasm] + ATP [cytoplasm] + H2O [cytoplasm] -> H+ [cytoplasm] + ADP [cytoplasm] + Phosphate [cytoplasm] + L-alanine-D-glutamate-meso-2,6-diaminoheptanedioate [cytoplasm]
   Genes: (fig|85698.285.peg.2145 and fig|85698.285.peg.2144) or (fig|85698.285.peg.2143 and fig|85698.285.peg.4934 and fig|85698.285.peg.1833)
   MetaNetX MNXR94970

22. GlcNAc-anhMurNAc transport in via proton symport (periplasm)
   H+ [periplasm] + N-Acetyl-D-glucosamine(anhydrous)N-Acetylmuramic acid [periplasm] -> H+ [cytoplasm] + N-Acetyl-D-glucosamine(anhydrous)N-Acetylmuramic acid [cytoplasm]
   Genes: fig|85698.285.peg.5641
   MetaNetX MNXR95555

23. N-Acetyl-D-glucosamine(anhydrous)N-Acetylmuramyl-tetrapeptide L,D-carboxypeptidase (periplasmic)
   H2O + N-Acetyl-D-glucosamine(anhydrous)N-Acetylmuramyl-tetrapeptide -> N-Acetyl-D-glucosamine(anhydrous)N-Acetylmuramyl-tripeptide + D-Alanine  (periplasm)
   Genes: fig|85698.285.peg.4724
   MetaNetX MNXR95547

24. GlcNAc-anhMurNAc tripeptide transport in via proton symport (periplasm)
   H+ [periplasm] + N-Acetyl-D-glucosamine(anhydrous)N-Acetylmuramyl-tripeptide [periplasm] -> H+ [cytoplasm] + N-Acetyl-D-glucosamine(anhydrous)N-Acetylmuramyl-tripeptide [cytoplasm]
   Genes: fig|85698.285.peg.5641
   MetaNetX MNXR95545

25. N-Acetyl-D-glucosamine(anhydrous)N-Acetylmuramyl-tripeptide amidase (periplasm)
   H2O + N-Acetyl-D-glucosamine(anhydrous)N-Acetylmuramyl-tripeptide -> L-alanine-D-glutamate-meso-2,6-diaminoheptanedioate + N-Acetyl-D-glucosamine(anhydrous)N-Acetylmuramic acid  (periplasm)
   Genes: fig|85698.285.peg.5171 or fig|85698.285.peg.4761 or fig|85698.285.peg.262
   MetaNetX MNXR95543

26. Murein D,D-endopeptidase (murein4px4p) (periplasm)
   H2O + Two disacharide linked murein units, tetrapeptide corsslinked tetrapeptide (A2pm->D-ala) (middle of chain) -> Two linked disacharide tetrapeptide murein units (uncrosslinked, middle of chain)  (periplasm)
   Genes: fig|85698.285.peg.4724 or fig|85698.285.peg.2705 or fig|85698.285.peg.5487
   MetaNetX MNXR143210

27. Murein lytic transglycosylase (murein4p4p) (periplasm)
   Two linked disacharide tetrapeptide murein units (uncrosslinked, middle of chain) -> 2 N-Acetyl-D-glucosamine(anhydrous)N-Acetylmuramyl-tetrapeptide  (periplasm)
   Genes: fig|85698.285.peg.5457 or fig|85698.285.peg.2294 or fig|85698.285.peg.4584
   MetaNetX MNXR143245

28. Murein D,D-endopeptidase (murein3px4p) (periplasm)
   Two disacharide linked murein units, tripeptide crosslinked tetrapeptide (A2pm->D-ala) (middle of chain) + H2O -> Two linked disacharide tetrapeptide and tripeptide murein units (uncrosslinked, middle of chain)  (periplasm)
   Genes: fig|85698.285.peg.4724 or fig|85698.285.peg.2705 or fig|85698.285.peg.5487
   MetaNetX MNXR101435

29. Murein lytic transglycosylase (murein4p3p) (periplasm)
   Two linked disacharide tetrapeptide and tripeptide murein units (uncrosslinked, middle of chain) -> N-Acetyl-D-glucosamine(anhydrous)N-Acetylmuramyl-tetrapeptide + N-Acetyl-D-glucosamine(anhydrous)N-Acetylmuramyl-tripeptide  (periplasm)
   Genes: fig|85698.285.peg.5457 or fig|85698.285.peg.2294 or fig|85698.285.peg.4584
   MetaNetX MNXR143246

30. Murein L,D-endopeptidase (murein3px3p) (periplasm)
   H2O + Two disacharide linked murein units, tripeptide crosslinked tripeptide (A2pm->A2pm) (middle of chain) -> Two linked disacharide tripeptide murein units (uncrosslinked, middle of chain)  (periplasm)
   Genes: fig|85698.285.peg.2705 or fig|85698.285.peg.4724
   MetaNetX MNXR143242

31. Murein lytic transglycosylase (murein3p3p) (periplasm)
   Two linked disacharide tripeptide murein units (uncrosslinked, middle of chain) -> 2 N-Acetyl-D-glucosamine(anhydrous)N-Acetylmuramyl-tripeptide  (periplasm)
   Genes: fig|85698.285.peg.5457 or fig|85698.285.peg.2294 or fig|85698.285.peg.4584
   MetaNetX MNXR143247

Genes: fig|85698.285.peg.2627, fig|85698.285.peg.2145, fig|85698.285.peg.2144, fig|85698.285.peg.2143, fig|85698.285.peg.4934, fig|85698.285.peg.1833, fig|85698.285.peg.5641, fig|85698.285.peg.5171, fig|85698.285.peg.4761, fig|85698.285.peg.262, fig|85698.285.peg.4724, fig|85698.285.peg.5488, fig|85698.285.peg.3888, fig|85698.285.peg.5457, fig|85698.285.peg.2294, fig|85698.285.peg.4584, fig|85698.285.peg.2705, fig|85698.285.peg.6098, fig|85698.285.peg.5487, fig|85698.285.peg.5536, fig|85698.285.peg.586

Subsystem: Murein Recycling